One subsystem of Lreu_refined (Lactobacillus_reuteri_MM41A_GEM), a genome-scale metabolic model of Limosilactobacillus reuteri: 5 reactions and 9 genes.
The model file names no subsystems; reactions are grouped by the subsystem or pathway that their identifiers have in BiGG, VMH, KEGG or MetaCyc, so a group may be only a fragment of its pathway.

- 2-Oxoglutarate + CoA + NAD+ => CO2 + NADH + Succinyl-CoA in the cytosol. 2-Oxogluterate dehydrogenase (EC 1.2.1.52, 1.2.4.2, 1.8.1.4, 2.3.1.61), encoded by MBLCLPDI_00716 and MBLCLPDI_00715 and check_rea_notes_for_genes_missing.
- Fumarate + Menaquinol 7 => Menaquinone 7 + Succinate in the cytosol. fumarate reductase (EC 1.3.5.1), encoded by MBLCLPDI_01688 and MBLCLPDI_00096 and MBLCLPDI_00212 and MBLCLPDI_00097.
- FAD + Succinate <=> FADH2 + Fumarate in the cytosol. Succinate dehydrogenase (EC 1.3.5.1), encoded by MBLCLPDI_00097.
- Fumarate + H2O <=> L-Malate in the cytosol. Fumarase (EC 4.2.1.2), encoded by check_rea_notes_for_genes_missing or check_rea_notes_for_genes_missing or MBLCLPDI_01689.
- L-Malate + NAD+ <=> H+ + NADH + Oxaloacetate in the cytosol. malate dehydrogenase (EC 1.1.1.37, 1.1.1.299), encoded by MBLCLPDI_01545.

Subsystem: Citric Acid Cycle